One subsystem of Path2Models BMID000000141914, a genome-scale metabolic model of Brucella melitensis biotype 2 (strain ATCC 23457): 9 reactions and 5 genes.
The model assigns no subsystems; reactions are grouped by the KEGG pathway of their KEGG reaction, so a group may be only a fragment of its pathway. Arrows are two-way because the pipeline did not curate directions.

1. Glycocholate amidohydrolase, EC 3.5.1.24
   glycocholate + H2O ⇌ glycine + cholate  (intracellular)
   Genes: BMEA_A1518 or MetaCyc_GJOX_1477_MONOMER
   KEGG R05835

2. Taurocholate amidohydrolase, EC 3.5.1.24
   H2O + Taurocholate ⇌ taurine + cholate  (intracellular)
   Genes: BMEA_A1518
   KEGG R02797

3. choloyl-CoA hydrolase, EC 3.1.2.27
   H2O + choloyl-CoA ⇌ H(+) + CoA + cholate  (intracellular)
   Genes: MetaCyc_GJOX_876_MONOMER
   KEGG R07296

4. 3alpha,7alpha-dihydroxy-5beta-cholanoyl-CoA:taurine N-choloyltransferase, EC 2.3.1.65
   H(+) + CoA + taurochenodeoxycholate ⇌ taurine + chenodeoxycholoyl-CoA  (intracellular)
   Genes: MetaCyc_GJOX_2185_MONOMER
   KEGG R08745

5. 3alpha,7alpha-dihydroxy-5beta-cholanoyl-CoA:glycine N-choloyltransferase, EC 2.3.1.65
   H(+) + CoA + glycochenodeoxycholate ⇌ glycine + chenodeoxycholoyl-CoA  (intracellular)
   Genes: MetaCyc_GJOX_2185_MONOMER
   KEGG R08744

6. Choloyl-CoA:glycine N-choloyltransferase, EC 2.3.1.65
   H(+) + CoA + glycocholate ⇌ glycine + choloyl-CoA  (intracellular)
   Genes: MetaCyc_GJOX_2185_MONOMER
   KEGG R03718

7. chenodeoxycholoyltaurine amidohydrolase, EC 3.5.1.24, 3.5.1.74
   chenodeoxycholate + taurine ⇌ taurochenodeoxycholate + H2O  (intracellular)
   Genes: MetaCyc_GJOX_763_MONOMER
   KEGG R03977

8. 3alpha,7alpha-Dihydroxy-5beta-cholestane:NADP+ oxidoreductase (B-specific), EC 1.1.1.213, 1.1.1.50, 1.1.1.53
   H(+) + 7alpha-hydroxy-5beta-cholestan-3-one + NADPH ⇌ NADP(+) + 5beta-cholestane-3alpha,7alpha-diol  (intracellular)
   KEGG R04819

9. 3alpha,7alpha,12alpha-Trihydroxy-5beta-cholestane:NADP+ oxidoreductase (B-specific), EC 1.1.1.213, 1.1.1.50, 1.1.1.53
   H(+) + 7alpha,12alpha-dihydroxy-5beta-cholestan-3-one + NADPH ⇌ NADP(+) + 5beta-cholestane-3alpha,7alpha,12alpha-triol  (intracellular)
   KEGG R04825

Subsystem: Primary bile acid biosynthesis